Path2Models BMID000000141723: Inositol phosphate metabolism
Organism: Neisseria gonorrhoeae (strain NCCP11945)
4 reactions and 4 genes.
The model assigns no subsystems; reactions are grouped by the KEGG pathway of their KEGG reaction, so a group may be only a fragment of its pathway. Arrows are two-way because the pipeline did not curate directions.

reaction | equation | compartment | EC | gene rule | PMID
MNXR5115_i: D-glyceraldehyde-3-phosphate aldose-ketose-isomerase | glycerone phosphate ⇌ D-glyceraldehyde 3-phosphate | intracellular | 5.3.1.1 | NGK_0023 or MetaCyc_GJ73_24_MONOMER | -
MNXR3546_i: 1D-myo-Inositol 3-phosphate phosphohydrolase | H2O + 1D-myo-inositol 3-phosphate(2-) ⇌ myo-inositol + phosphate | intracellular | 3.1.3.25 | NGK_1235 or NGK_2639 | -
MNXR3547_i: 1D-myo-Inositol 4-phosphate phosphohydrolase | H2O + 1D-myo-inositol 4-phosphate(2-) ⇌ myo-inositol + phosphate | intracellular | 3.1.3.25 | NGK_1235 or NGK_2639 | -
MNXR3542_i: 1D-myo-Inositol 1-phosphate phosphohydrolase | H2O + 1D-myo-inositol 1-phosphate(2-) ⇌ myo-inositol + phosphate | intracellular | 3.1.3.25 | NGK_1235 or NGK_2639 | -